Amino Acid Metabolism in an organism or community that the file does not name
Subsystem of B_thetaiotaomicron (behzadk/ParaGEM), a genome-scale metabolic model of an organism or community that the file does not name. It holds 9 reactions and 6 genes.
The model file names no subsystems; reactions are grouped by the subsystem or pathway that their identifiers have in BiGG, VMH, KEGG or MetaCyc, so a group may be only a fragment of its pathway.

reaction | equation | compartment | EC | gene rule | PMID
ALAD_L: L-alanine dehydrogenase | L-Alanine + H2O + Nicotinamide adenine dinucleotide → H+ + Nicotinamide adenine dinucleotide - reduced + Ammonium + Pyruvate | cytosol | 1.4.1.1 | AAO76661_1 | -
CSPMDDH: Carboxyspermidine dehydrogenase | L-Aspartate 4-semialdehyde + H+ + Nicotinamide adenine dinucleotide phosphate - reduced + Putrescine → H2O + Nicotinamide adenine dinucleotide phosphate + Carboxyspermidine | cytosol | 1.5.1.43 | AAO79717_1 | -
CSPMDDC: Carboxynorspermidine decarboxylase | H+ + Carboxyspermidine → CO2 + Spermidine | cytosol | 4.1.1.96 | AAO75781_1 | -
LDAPAT: LL-diaminopimelate aminotransferase | LL-2,6-Diaminoheptanedioate + 2-Oxoglutarate → L-Glutamate + H+ + H2O + 2,3,4,5-Tetrahydrodipicolinate | cytosol | 2.6.1.83 | AAO75654_1 | -
PACCOAL2: Phenylacetate-CoA ligase (hydroxyphenylacetate) | ATP + Coenzyme A + 4-Hydroxyphenylacetate → AMP + Diphosphate + 4 Hydroxyphenylacetyl CoA C29H42N7O18P3S | cytosol | 6.2.1.- | AAO75678_1 | -
PACCOAL3: Phenylacetate-CoA ligase (indoleacetate) | ATP + Coenzyme A + Indole 3 acetate → AMP + Diphosphate + S-2-(indol-3-yl)acetyl-CoA | cytosol | - | AAO75678_1 | -
PLPS: Pyridoxal-5-phosphate synthase | Glyceraldehyde 3-phosphate + L-Glutamine + Alpha-D-Ribose 5-phosphate → L-Glutamate + H+ + 3 H2O + Phosphate + Pyridoxal 5'-phosphate | cytosol | - | - | -
PUTA3 | L-Glutamate 5-semialdehyde + H2O + Nicotinamide adenine dinucleotide → L-Glutamate + 2 H+ + Nicotinamide adenine dinucleotide - reduced | cytosol | 1.2.1.88 | AAO78221_1 | -
STPT1: Phosphoserine:homoserine phosphotransferase | L-Homoserine + O-Phospho-L-serine → O-Phospho-L-homoserine + L-Serine | cytosol | - | - | -

Genes: AAO76661_1, AAO75781_1, AAO79717_1, AAO75654_1, AAO75678_1, AAO78221_1